# Metabolic pathways - Miniopterus natalensis (Natal long-fingered bat) (part 1 of 14)
KEGG pathway mna01100
Organism: Miniopterus natalensis (Natal long-fingered bat) (Eukaryotes > Animals > Mammals > Chiroptera)
Genes are placed on KEGG's reference pathway by orthology. The organism may not use every step.
Class: Pathway map

## Fatty acid biosynthesis, elongation (module M00083, complete in this genome)
Step 1: Acetyl-[acyl-carrier protein] + Malonyl-[acyl-carrier protein] <=> Acetoacetyl-[acp]. Acetyl-[acyl-carrier protein] + Malonyl-[acyl-carrier protein] <=> Acetoacetyl-[acp] + CO2 + Acyl-carrier protein (R04355, EC 2.3.1.179, 2.3.1.85). Catalysed by fatty acid synthase, animal type: FASN (107539079); 3-oxoacyl-[acyl-carrier-protein] synthase II: OXSM (107526425).
Step 2: Acetoacetyl-[acp] <=> (3R)-3-Hydroxybutanoyl-[acyl-carrier protein]. (3R)-3-Hydroxybutanoyl-[acyl-carrier protein] + NADP+ <=> Acetoacetyl-[acp] + NADPH + H+ (R04533, EC 2.3.1.85, 1.1.1.-). Catalysed by fatty acid synthase, animal type: FASN; carbonyl reductase 4 / 3-oxoacyl-[acyl-carrier protein] reductase beta subunit: CBR4 (107527526).
Step 3: (3R)-3-Hydroxybutanoyl-[acyl-carrier protein] <=> But-2-enoyl-[acyl-carrier protein]. (3R)-3-Hydroxybutanoyl-[acyl-carrier protein] <=> But-2-enoyl-[acyl-carrier protein] + H2O (R04428, EC 2.3.1.85). Catalysed by fatty acid synthase, animal type: FASN.
Step 4: But-2-enoyl-[acyl-carrier protein] <=> Butyryl-[acp]. Butyryl-[acp] + NADP+ <=> But-2-enoyl-[acyl-carrier protein] + NADPH + H+ (R04430, EC 2.3.1.85, 1.3.1.-). Catalysed by fatty acid synthase, animal type: FASN; mitochondrial enoyl-[acyl-carrier protein] reductase / trans-2-enoyl-CoA reductase: MECR (107540367).
Step 5: Butyryl-[acp] + Malonyl-[acyl-carrier protein] <=> 3-Oxohexanoyl-[acp]. Butyryl-[acp] + Malonyl-[acyl-carrier protein] <=> 3-Oxohexanoyl-[acp] + CO2 + Acyl-carrier protein (R04952, EC 2.3.1.179, 2.3.1.85). Catalysed by fatty acid synthase, animal type: FASN; 3-oxoacyl-[acyl-carrier-protein] synthase II: OXSM.
Step 6: 3-Oxohexanoyl-[acp] <=> (3R)-3-Hydroxyhexanoyl-[acyl-carrier protein]. (3R)-3-Hydroxyhexanoyl-[acyl-carrier protein] + NADP+ <=> 3-Oxohexanoyl-[acp] + NADPH + H+ (R04953, EC 2.3.1.85, 1.1.1.-). Catalysed by fatty acid synthase, animal type: FASN; carbonyl reductase 4 / 3-oxoacyl-[acyl-carrier protein] reductase beta subunit: CBR4.
Step 7: (3R)-3-Hydroxyhexanoyl-[acyl-carrier protein] <=> trans-Hex-2-enoyl-[acp]. (3R)-3-Hydroxyhexanoyl-[acyl-carrier protein] <=> trans-Hex-2-enoyl-[acp] + H2O (R04954, EC 2.3.1.85). Catalysed by fatty acid synthase, animal type: FASN.
Step 8: trans-Hex-2-enoyl-[acp] <=> Hexanoyl-[acp]. Hexanoyl-[acp] + NADP+ <=> trans-Hex-2-enoyl-[acp] + NADPH + H+ (R04956, EC 2.3.1.85, 1.3.1.-). Catalysed by fatty acid synthase, animal type: FASN; mitochondrial enoyl-[acyl-carrier protein] reductase / trans-2-enoyl-CoA reductase: MECR.
Step 9: Hexanoyl-[acp] + Malonyl-[acyl-carrier protein] <=> 3-Oxooctanoyl-[acp]. Hexanoyl-[acp] + Malonyl-[acyl-carrier protein] <=> 3-Oxooctanoyl-[acp] + CO2 + Acyl-carrier protein (R04957, EC 2.3.1.179, 2.3.1.85). Catalysed by fatty acid synthase, animal type: FASN; 3-oxoacyl-[acyl-carrier-protein] synthase II: OXSM.
Step 10: 3-Oxooctanoyl-[acp] <=> (3R)-3-Hydroxyoctanoyl-[acyl-carrier protein]. (3R)-3-Hydroxyoctanoyl-[acyl-carrier protein] + NADP+ <=> 3-Oxooctanoyl-[acp] + NADPH + H+ (R04536, EC 2.3.1.85, 1.1.1.-). Catalysed by fatty acid synthase, animal type: FASN; carbonyl reductase 4 / 3-oxoacyl-[acyl-carrier protein] reductase beta subunit: CBR4.
Step 11: (3R)-3-Hydroxyoctanoyl-[acyl-carrier protein] <=> trans-Oct-2-enoyl-[acp]. (3R)-3-Hydroxyoctanoyl-[acyl-carrier protein] <=> trans-Oct-2-enoyl-[acp] + H2O (R04537, EC 2.3.1.85). Catalysed by fatty acid synthase, animal type: FASN.
Step 12: trans-Oct-2-enoyl-[acp] <=> Octanoyl-[acp]. Octanoyl-[acp] + NADP+ <=> trans-Oct-2-enoyl-[acp] + NADPH + H+ (R04959, EC 2.3.1.85, 1.3.1.-). Catalysed by fatty acid synthase, animal type: FASN; mitochondrial enoyl-[acyl-carrier protein] reductase / trans-2-enoyl-CoA reductase: MECR.
Step 13: Octanoyl-[acp] + Malonyl-[acyl-carrier protein] <=> 3-Oxodecanoyl-[acp]. Octanoyl-[acp] + Malonyl-[acyl-carrier protein] <=> 3-Oxodecanoyl-[acp] + CO2 + Acyl-carrier protein (R04960, EC 2.3.1.179, 2.3.1.85). Catalysed by fatty acid synthase, animal type: FASN; 3-oxoacyl-[acyl-carrier-protein] synthase II: OXSM.
Step 14: 3-Oxodecanoyl-[acp] <=> (3R)-3-Hydroxydecanoyl-[acyl-carrier protein]. (3R)-3-Hydroxydecanoyl-[acyl-carrier protein] + NADP+ <=> 3-Oxodecanoyl-[acp] + NADPH (R04534, EC 2.3.1.85, 1.1.1.-). Catalysed by fatty acid synthase, animal type: FASN; carbonyl reductase 4 / 3-oxoacyl-[acyl-carrier protein] reductase beta subunit: CBR4.
Step 15: (3R)-3-Hydroxydecanoyl-[acyl-carrier protein] <=> trans-Dec-2-enoyl-[acp]. (3R)-3-Hydroxydecanoyl-[acyl-carrier protein] <=> trans-Dec-2-enoyl-[acp] + H2O (R04535, EC 2.3.1.85). Catalysed by fatty acid synthase, animal type: FASN.
Step 16: trans-Dec-2-enoyl-[acp] <=> Decanoyl-[acp]. Decanoyl-[acp] + NADP+ <=> trans-Dec-2-enoyl-[acp] + NADPH + H+ (R04962, EC 2.3.1.85, 1.3.1.-). Catalysed by fatty acid synthase, animal type: FASN; mitochondrial enoyl-[acyl-carrier protein] reductase / trans-2-enoyl-CoA reductase: MECR.
Step 17: Decanoyl-[acp] + Malonyl-[acyl-carrier protein] <=> 3-Oxododecanoyl-[acp]. Decanoyl-[acp] + Malonyl-[acyl-carrier protein] <=> 3-Oxododecanoyl-[acp] + CO2 + Acyl-carrier protein (R04963, EC 2.3.1.179, 2.3.1.85). Catalysed by fatty acid synthase, animal type: FASN; 3-oxoacyl-[acyl-carrier-protein] synthase II: OXSM.
Step 18: 3-Oxododecanoyl-[acp] <=> (3R)-3-Hydroxydodecanoyl-[acyl-carrier protein]. (3R)-3-Hydroxydodecanoyl-[acyl-carrier protein] + NADP+ <=> 3-Oxododecanoyl-[acp] + NADPH + H+ (R04964, EC 2.3.1.85, 1.1.1.-). Catalysed by fatty acid synthase, animal type: FASN; carbonyl reductase 4 / 3-oxoacyl-[acyl-carrier protein] reductase beta subunit: CBR4.
Step 19: (3R)-3-Hydroxydodecanoyl-[acyl-carrier protein] <=> trans-Dodec-2-enoyl-[acp]. (3R)-3-Hydroxydodecanoyl-[acyl-carrier protein] <=> trans-Dodec-2-enoyl-[acp] + H2O (R04965, EC 2.3.1.85). Catalysed by fatty acid synthase, animal type: FASN.
Step 20: trans-Dodec-2-enoyl-[acp] <=> Dodecanoyl-[acyl-carrier protein]. Dodecanoyl-[acyl-carrier protein] + NADP+ <=> trans-Dodec-2-enoyl-[acp] + NADPH + H+ (R04725, EC 2.3.1.85, 1.3.1.-). Catalysed by fatty acid synthase, animal type: FASN; mitochondrial enoyl-[acyl-carrier protein] reductase / trans-2-enoyl-CoA reductase: MECR.
Step 21: Dodecanoyl-[acyl-carrier protein] + Malonyl-[acyl-carrier protein] <=> 3-Oxotetradecanoyl-[acp]. Dodecanoyl-[acyl-carrier protein] + Malonyl-[acyl-carrier protein] <=> 3-Oxotetradecanoyl-[acp] + CO2 + Acyl-carrier protein (R04726, EC 2.3.1.179, 2.3.1.85). Catalysed by fatty acid synthase, animal type: FASN; 3-oxoacyl-[acyl-carrier-protein] synthase II: OXSM.
Step 22: 3-Oxotetradecanoyl-[acp] <=> (3R)-3-Hydroxytetradecanoyl-[acyl-carrier protein]. (3R)-3-Hydroxytetradecanoyl-[acyl-carrier protein] + NADP+ <=> 3-Oxotetradecanoyl-[acp] + NADPH + H+ (R04566, EC 2.3.1.85, 1.1.1.-). Catalysed by fatty acid synthase, animal type: FASN; carbonyl reductase 4 / 3-oxoacyl-[acyl-carrier protein] reductase beta subunit: CBR4.
Step 23: (3R)-3-Hydroxytetradecanoyl-[acyl-carrier protein] <=> trans-Tetradec-2-enoyl-[acp]. (3R)-3-Hydroxytetradecanoyl-[acyl-carrier protein] <=> trans-Tetradec-2-enoyl-[acp] + H2O (R04568, EC 2.3.1.85). Catalysed by fatty acid synthase, animal type: FASN.
Step 24: trans-Tetradec-2-enoyl-[acp] <=> Tetradecanoyl-[acp]. Tetradecanoyl-[acp] + NADP+ <=> trans-Tetradec-2-enoyl-[acp] + NADPH + H+ (R04967, EC 2.3.1.85, 1.3.1.-). Catalysed by fatty acid synthase, animal type: FASN; mitochondrial enoyl-[acyl-carrier protein] reductase / trans-2-enoyl-CoA reductase: MECR.
Step 25: Tetradecanoyl-[acp] + Malonyl-[acyl-carrier protein] <=> 3-Oxohexadecanoyl-[acp]. Tetradecanoyl-[acp] + Malonyl-[acyl-carrier protein] <=> 3-Oxohexadecanoyl-[acp] + CO2 + Acyl-carrier protein (R04968, EC 2.3.1.179, 2.3.1.85). Catalysed by fatty acid synthase, animal type: FASN; 3-oxoacyl-[acyl-carrier-protein] synthase II: OXSM.
Step 26: 3-Oxohexadecanoyl-[acp] <=> (3R)-3-Hydroxypalmitoyl-[acyl-carrier protein]. (3R)-3-Hydroxypalmitoyl-[acyl-carrier protein] + NADP+ <=> 3-Oxohexadecanoyl-[acp] + NADPH + H+ (R04543, EC 2.3.1.85, 1.1.1.-). Catalysed by fatty acid synthase, animal type: FASN; carbonyl reductase 4 / 3-oxoacyl-[acyl-carrier protein] reductase beta subunit: CBR4.
Step 27: (3R)-3-Hydroxypalmitoyl-[acyl-carrier protein] <=> trans-Hexadec-2-enoyl-[acp]. (3R)-3-Hydroxypalmitoyl-[acyl-carrier protein] <=> trans-Hexadec-2-enoyl-[acp] + H2O (R04544, EC 2.3.1.85). Catalysed by fatty acid synthase, animal type: FASN.
Step 28: trans-Hexadec-2-enoyl-[acp] <=> Hexadecanoyl-[acp]. Hexadecanoyl-[acp] + NADP+ <=> trans-Hexadec-2-enoyl-[acp] + NADPH + H+ (R04970, EC 2.3.1.85, 1.3.1.-). Catalysed by fatty acid synthase, animal type: FASN; mitochondrial enoyl-[acyl-carrier protein] reductase / trans-2-enoyl-CoA reductase: MECR.

## beta-Oxidation (module M00087, complete in this genome)
Step 1: Palmitoyl-CoA <=> trans-Hexadec-2-enoyl-CoA. Palmitoyl-CoA + FAD <=> trans-Hexadec-2-enoyl-CoA + FADH2 (R01279, EC 1.3.3.6, 1.3.8.7, 1.3.8.8, 1.3.8.9). Catalysed by acyl-CoA oxidase: ACOX3 (107524067), ACOX1 (107536619); acyl-CoA dehydrogenase: ACADM (107540115); long-chain-acyl-CoA dehydrogenase: ACADL (107524805); very long chain acyl-CoA dehydrogenase: ACADVL (107544584).
Step 2: trans-Hexadec-2-enoyl-CoA <=> (S)-3-Hydroxyhexadecanoyl-CoA. (S)-3-Hydroxyhexadecanoyl-CoA <=> trans-Hexadec-2-enoyl-CoA + H2O (R04738, EC 4.2.1.17). Catalysed by enoyl-CoA hydratase: ECHS1 (107532104); enoyl-CoA hydratase / 3-hydroxyacyl-CoA dehydrogenase / 3,2-trans-enoyl-CoA isomerase: EHHADH (107527318); enoyl-CoA hydratase / long-chain 3-hydroxyacyl-CoA dehydrogenase: HADHA (107534200).
Step 3: (S)-3-Hydroxyhexadecanoyl-CoA <=> 3-Oxopalmitoyl-CoA. (S)-3-Hydroxyhexadecanoyl-CoA + NAD+ <=> 3-Oxopalmitoyl-CoA + NADH + H+ (R04737, EC 1.1.1.211, 1.1.1.35). Catalysed by 3-hydroxyacyl-CoA dehydrogenase: HADH (107538297); enoyl-CoA hydratase / 3-hydroxyacyl-CoA dehydrogenase / 3,2-trans-enoyl-CoA isomerase: EHHADH; enoyl-CoA hydratase / long-chain 3-hydroxyacyl-CoA dehydrogenase: HADHA.
Step 4: 3-Oxopalmitoyl-CoA <=> Tetradecanoyl-CoA + Acetyl-CoA. Tetradecanoyl-CoA + Acetyl-CoA <=> CoA + 3-Oxopalmitoyl-CoA (R03991, EC 2.3.1.16). Catalysed by acetyl-CoA acyltransferase 2: ACAA2 (107546630); acetyl-CoA acyltransferase: HADHB (107534209); acetyl-CoA acyltransferase 1: ACAA1 (107524306).
Step 5: Tetradecanoyl-CoA <=> trans-Tetradec-2-enoyl-CoA. Tetradecanoyl-CoA + FAD <=> trans-Tetradec-2-enoyl-CoA + FADH2 (R03990, EC 1.3.3.6, 1.3.8.7, 1.3.8.8, 1.3.8.9). Catalysed by acyl-CoA oxidase: ACOX3, ACOX1; acyl-CoA dehydrogenase: ACADM; long-chain-acyl-CoA dehydrogenase: ACADL; very long chain acyl-CoA dehydrogenase: ACADVL.
Step 6: trans-Tetradec-2-enoyl-CoA <=> (S)-3-Hydroxytetradecanoyl-CoA. (S)-3-Hydroxytetradecanoyl-CoA <=> trans-Tetradec-2-enoyl-CoA + H2O (R04740, EC 4.2.1.17). Catalysed by enoyl-CoA hydratase: ECHS1; enoyl-CoA hydratase / 3-hydroxyacyl-CoA dehydrogenase / 3,2-trans-enoyl-CoA isomerase: EHHADH; enoyl-CoA hydratase / long-chain 3-hydroxyacyl-CoA dehydrogenase: HADHA.
Step 7: (S)-3-Hydroxytetradecanoyl-CoA <=> 3-Oxotetradecanoyl-CoA. (S)-3-Hydroxytetradecanoyl-CoA + NAD+ <=> 3-Oxotetradecanoyl-CoA + NADH (R04739, EC 1.1.1.211, 1.1.1.35). Catalysed by 3-hydroxyacyl-CoA dehydrogenase: HADH; enoyl-CoA hydratase / 3-hydroxyacyl-CoA dehydrogenase / 3,2-trans-enoyl-CoA isomerase: EHHADH; enoyl-CoA hydratase / long-chain 3-hydroxyacyl-CoA dehydrogenase: HADHA.
Step 8: 3-Oxotetradecanoyl-CoA <=> Lauroyl-CoA + Acetyl-CoA. Lauroyl-CoA + Acetyl-CoA <=> CoA + 3-Oxotetradecanoyl-CoA (R03858, EC 2.3.1.16). Catalysed by acetyl-CoA acyltransferase 2: ACAA2; acetyl-CoA acyltransferase: HADHB; acetyl-CoA acyltransferase 1: ACAA1.
Step 9: Lauroyl-CoA <=> 2-trans-Dodecenoyl-CoA. Lauroyl-CoA + FAD <=> 2-trans-Dodecenoyl-CoA + FADH2 (R03857, EC 1.3.3.6, 1.3.8.7, 1.3.8.8). Catalysed by acyl-CoA oxidase: ACOX3, ACOX1; acyl-CoA dehydrogenase: ACADM; long-chain-acyl-CoA dehydrogenase: ACADL.
Step 10: 2-trans-Dodecenoyl-CoA <=> (S)-3-Hydroxydodecanoyl-CoA. (S)-3-Hydroxydodecanoyl-CoA <=> 2-trans-Dodecenoyl-CoA + H2O (R04170, EC 4.2.1.17). Catalysed by enoyl-CoA hydratase: ECHS1; enoyl-CoA hydratase / 3-hydroxyacyl-CoA dehydrogenase / 3,2-trans-enoyl-CoA isomerase: EHHADH; enoyl-CoA hydratase / long-chain 3-hydroxyacyl-CoA dehydrogenase: HADHA.
Step 11: (S)-3-Hydroxydodecanoyl-CoA <=> 3-Oxododecanoyl-CoA. (S)-3-Hydroxydodecanoyl-CoA + NAD+ <=> 3-Oxododecanoyl-CoA + NADH + H+ (R04741, EC 1.1.1.211, 1.1.1.35). Catalysed by 3-hydroxyacyl-CoA dehydrogenase: HADH; enoyl-CoA hydratase / 3-hydroxyacyl-CoA dehydrogenase / 3,2-trans-enoyl-CoA isomerase: EHHADH; enoyl-CoA hydratase / long-chain 3-hydroxyacyl-CoA dehydrogenase: HADHA.
Step 12: 3-Oxododecanoyl-CoA <=> Decanoyl-CoA + Acetyl-CoA. Decanoyl-CoA + Acetyl-CoA <=> CoA + 3-Oxododecanoyl-CoA (R04742, EC 2.3.1.16). Catalysed by acetyl-CoA acyltransferase 2: ACAA2; acetyl-CoA acyltransferase: HADHB; acetyl-CoA acyltransferase 1: ACAA1.
Step 13: Decanoyl-CoA <=> trans-Dec-2-enoyl-CoA. Decanoyl-CoA + FAD <=> trans-Dec-2-enoyl-CoA + FADH2 (R04754, EC 1.3.3.6, 1.3.8.7, 1.3.8.8). Catalysed by acyl-CoA oxidase: ACOX3, ACOX1; acyl-CoA dehydrogenase: ACADM; long-chain-acyl-CoA dehydrogenase: ACADL.
Step 14: trans-Dec-2-enoyl-CoA <=> (S)-Hydroxydecanoyl-CoA. (S)-Hydroxydecanoyl-CoA <=> trans-Dec-2-enoyl-CoA + H2O (R04744, EC 4.2.1.17). Catalysed by enoyl-CoA hydratase: ECHS1; enoyl-CoA hydratase / 3-hydroxyacyl-CoA dehydrogenase / 3,2-trans-enoyl-CoA isomerase: EHHADH; enoyl-CoA hydratase / long-chain 3-hydroxyacyl-CoA dehydrogenase: HADHA.
Step 15: (S)-Hydroxydecanoyl-CoA <=> 3-Oxodecanoyl-CoA. (S)-Hydroxydecanoyl-CoA + NAD+ <=> 3-Oxodecanoyl-CoA + NADH + H+ (R04743, EC 1.1.1.211, 1.1.1.35). Catalysed by 3-hydroxyacyl-CoA dehydrogenase: HADH; enoyl-CoA hydratase / 3-hydroxyacyl-CoA dehydrogenase / 3,2-trans-enoyl-CoA isomerase: EHHADH; enoyl-CoA hydratase / long-chain 3-hydroxyacyl-CoA dehydrogenase: HADHA.
Step 16: 3-Oxodecanoyl-CoA <=> Octanoyl-CoA + Acetyl-CoA. Octanoyl-CoA + Acetyl-CoA <=> CoA + 3-Oxodecanoyl-CoA (R03778, EC 2.3.1.16). Catalysed by acetyl-CoA acyltransferase 2: ACAA2; acetyl-CoA acyltransferase: HADHB; acetyl-CoA acyltransferase 1: ACAA1.
Step 17: Octanoyl-CoA <=> trans-Oct-2-enoyl-CoA. Octanoyl-CoA + FAD <=> trans-Oct-2-enoyl-CoA + FADH2 (R03777, EC 1.3.3.6, 1.3.8.7, 1.3.8.8). Catalysed by acyl-CoA oxidase: ACOX3, ACOX1; acyl-CoA dehydrogenase: ACADM; long-chain-acyl-CoA dehydrogenase: ACADL.
Step 18: trans-Oct-2-enoyl-CoA <=> (S)-3-Hydroxyoctanoyl-CoA. (S)-3-Hydroxyoctanoyl-CoA <=> trans-Oct-2-enoyl-CoA + H2O (R04746, EC 4.2.1.17). Catalysed by enoyl-CoA hydratase: ECHS1; enoyl-CoA hydratase / 3-hydroxyacyl-CoA dehydrogenase / 3,2-trans-enoyl-CoA isomerase: EHHADH; enoyl-CoA hydratase / long-chain 3-hydroxyacyl-CoA dehydrogenase: HADHA.
Step 19: (S)-3-Hydroxyoctanoyl-CoA <=> 3-Oxooctanoyl-CoA. (S)-3-Hydroxyoctanoyl-CoA + NAD+ <=> 3-Oxooctanoyl-CoA + NADH + H+ (R04745, EC 1.1.1.211, 1.1.1.35). Catalysed by 3-hydroxyacyl-CoA dehydrogenase: HADH; enoyl-CoA hydratase / 3-hydroxyacyl-CoA dehydrogenase / 3,2-trans-enoyl-CoA isomerase: EHHADH; enoyl-CoA hydratase / long-chain 3-hydroxyacyl-CoA dehydrogenase: HADHA.
Step 20: 3-Oxooctanoyl-CoA <=> Hexanoyl-CoA + Acetyl-CoA. Hexanoyl-CoA + Acetyl-CoA <=> CoA + 3-Oxooctanoyl-CoA (R04747, EC 2.3.1.16). Catalysed by acetyl-CoA acyltransferase 2: ACAA2; acetyl-CoA acyltransferase: HADHB; acetyl-CoA acyltransferase 1: ACAA1.
Step 21: Hexanoyl-CoA <=> trans-Hex-2-enoyl-CoA. Hexanoyl-CoA + FAD <=> trans-Hex-2-enoyl-CoA + FADH2 (R04751, EC 1.3.3.6, 1.3.8.1, 1.3.8.5, 1.3.8.7, 1.3.8.8). Catalysed by acyl-CoA oxidase: ACOX3, ACOX1; butyryl-CoA dehydrogenase: ACADS (107528464); acyl-CoA dehydrogenase: ACADM; long-chain-acyl-CoA dehydrogenase: ACADL; short-chain 2-methylacyl-CoA dehydrogenase: ACADSB (107532676).
Step 22: trans-Hex-2-enoyl-CoA <=> (S)-Hydroxyhexanoyl-CoA. (S)-Hydroxyhexanoyl-CoA <=> trans-Hex-2-enoyl-CoA + H2O (R04749, EC 4.2.1.17). Catalysed by enoyl-CoA hydratase: ECHS1; enoyl-CoA hydratase / 3-hydroxyacyl-CoA dehydrogenase / 3,2-trans-enoyl-CoA isomerase: EHHADH; enoyl-CoA hydratase / long-chain 3-hydroxyacyl-CoA dehydrogenase: HADHA.
Step 23: (S)-Hydroxyhexanoyl-CoA <=> 3-Oxohexanoyl-CoA. (S)-Hydroxyhexanoyl-CoA + NAD+ <=> 3-Oxohexanoyl-CoA + NADH + H+ (R04748, EC 1.1.1.211, 1.1.1.35). Catalysed by 3-hydroxyacyl-CoA dehydrogenase: HADH; enoyl-CoA hydratase / 3-hydroxyacyl-CoA dehydrogenase / 3,2-trans-enoyl-CoA isomerase: EHHADH; enoyl-CoA hydratase / long-chain 3-hydroxyacyl-CoA dehydrogenase: HADHA.
Step 24: 3-Oxohexanoyl-CoA <=> Butanoyl-CoA + Acetyl-CoA. Acetyl-CoA + Butanoyl-CoA <=> CoA + 3-Oxohexanoyl-CoA (R01177, EC 2.3.1.16, 2.3.1.9). Catalysed by acetyl-CoA C-acetyltransferase: ACAT2 (107535723), ACAT1 (107541211); acetyl-CoA acyltransferase 2: ACAA2; acetyl-CoA acyltransferase: HADHB; acetyl-CoA acyltransferase 1: ACAA1.
Step 25: Butanoyl-CoA <=> Crotonoyl-CoA. Butanoyl-CoA + FAD <=> FADH2 + Crotonoyl-CoA (R01175, EC 1.3.3.6, 1.3.8.1, 1.3.8.7). Catalysed by acyl-CoA oxidase: ACOX3, ACOX1; butyryl-CoA dehydrogenase: ACADS; acyl-CoA dehydrogenase: ACADM; short-chain 2-methylacyl-CoA dehydrogenase: ACADSB.
Step 26: Crotonoyl-CoA <=> (S)-3-Hydroxybutanoyl-CoA. (S)-3-Hydroxybutanoyl-CoA <=> Crotonoyl-CoA + H2O (R03026, EC 4.2.1.17). Catalysed by enoyl-CoA hydratase: ECHS1; enoyl-CoA hydratase / 3-hydroxyacyl-CoA dehydrogenase / 3,2-trans-enoyl-CoA isomerase: EHHADH; enoyl-CoA hydratase / long-chain 3-hydroxyacyl-CoA dehydrogenase: HADHA.
Step 27: (S)-3-Hydroxybutanoyl-CoA <=> Acetoacetyl-CoA. (S)-3-Hydroxybutanoyl-CoA + NAD+ <=> Acetoacetyl-CoA + NADH + H+ (R01975, EC 1.1.1.35). Catalysed by 3-hydroxyacyl-CoA dehydrogenase: HADH; enoyl-CoA hydratase / 3-hydroxyacyl-CoA dehydrogenase / 3,2-trans-enoyl-CoA isomerase: EHHADH.
Step 28: Acetoacetyl-CoA <=> Acetyl-CoA. 2 Acetyl-CoA <=> CoA + Acetoacetyl-CoA (R00238, EC 2.3.1.16, 2.3.1.9). Catalysed by acetyl-CoA C-acetyltransferase: ACAT2, ACAT1; acetyl-CoA acyltransferase 2: ACAA2; acetyl-CoA acyltransferase: HADHB; acetyl-CoA acyltransferase 1: ACAA1.

## Fatty acid elongation in mitochondria (module M00085, complete in this genome)
Step 1: Acyl-CoA + Acetyl-CoA => 3-Oxoacyl-CoA. Acyl-CoA + Acetyl-CoA <=> CoA + 3-Oxoacyl-CoA (R00391, EC 2.3.1.16). Catalysed by acetyl-CoA acyltransferase 2: ACAA2; acetyl-CoA acyltransferase: HADHB.
Step 2: 3-Oxoacyl-CoA => (3S)-3-Hydroxyacyl-CoA. (3S)-3-Hydroxyacyl-CoA + NAD+ <=> 3-Oxoacyl-CoA + NADH + H+ (R01778, EC 1.1.1.211, 1.1.1.35). Catalysed by 3-hydroxyacyl-CoA dehydrogenase: HADH; enoyl-CoA hydratase / long-chain 3-hydroxyacyl-CoA dehydrogenase: HADHA.
Step 3: (3S)-3-Hydroxyacyl-CoA => trans-2,3-Dehydroacyl-CoA. (3S)-3-Hydroxyacyl-CoA <=> trans-2,3-Dehydroacyl-CoA + H2O (R02685, EC 4.2.1.17). Catalysed by enoyl-CoA hydratase: ECHS1; enoyl-CoA hydratase / long-chain 3-hydroxyacyl-CoA dehydrogenase: HADHA.
Step 4: trans-2,3-Dehydroacyl-CoA => Acyl-CoA. Acyl-CoA + NADP+ <=> trans-2,3-Dehydroacyl-CoA + NADPH + H+ (R07162, EC 1.3.1.38). Catalysed by mitochondrial enoyl-[acyl-carrier protein] reductase / trans-2-enoyl-CoA reductase: MECR.
Step 5: From the substrate of step 1: Butanoyl-CoA + Acetyl-CoA <=> 3-Oxohexanoyl-CoA. Reaction R01177 (ACAT2, ACAT1, ACAA2, HADHB, ACAA1), as in step 24 of module M00087.
Step 6: 3-Oxohexanoyl-CoA <=> (S)-Hydroxyhexanoyl-CoA. Reaction R04748 (HADH, EHHADH, HADHA), as in step 23 of module M00087.
Step 7: (S)-Hydroxyhexanoyl-CoA <=> trans-Hex-2-enoyl-CoA. Reaction R04749 (ECHS1, EHHADH, HADHA), as in step 22 of module M00087.
Step 8: trans-Hex-2-enoyl-CoA <=> Hexanoyl-CoA. trans-Hex-2-enoyl-CoA + NADPH + H+ <=> Hexanoyl-CoA + NADP+ (R06985, EC 1.3.1.38). Catalysed by mitochondrial enoyl-[acyl-carrier protein] reductase / trans-2-enoyl-CoA reductase: MECR.
Step 9: Hexanoyl-CoA + Acetyl-CoA <=> 3-Oxooctanoyl-CoA. Reaction R04747 (ACAA2, HADHB, ACAA1), as in step 20 of module M00087.
Step 10: 3-Oxooctanoyl-CoA <=> (S)-3-Hydroxyoctanoyl-CoA. Reaction R04745 (HADH, EHHADH, HADHA), as in step 19 of module M00087.
Step 11: (S)-3-Hydroxyoctanoyl-CoA <=> trans-Oct-2-enoyl-CoA. Reaction R04746 (ECHS1, EHHADH, HADHA), as in step 18 of module M00087.
Step 12: trans-Oct-2-enoyl-CoA <=> Octanoyl-CoA. Octanoyl-CoA + NADP+ <=> trans-Oct-2-enoyl-CoA + NADPH + H+ (R03776, EC 1.3.1.38). Catalysed by mitochondrial enoyl-[acyl-carrier protein] reductase / trans-2-enoyl-CoA reductase: MECR.
Step 13: Octanoyl-CoA + Acetyl-CoA <=> 3-Oxodecanoyl-CoA. Reaction R03778 (ACAA2, HADHB, ACAA1), as in step 16 of module M00087.
Step 14: 3-Oxodecanoyl-CoA <=> (S)-Hydroxydecanoyl-CoA. Reaction R04743 (HADH, EHHADH, HADHA), as in step 15 of module M00087.
Step 15: (S)-Hydroxydecanoyl-CoA <=> trans-Dec-2-enoyl-CoA. Reaction R04744 (ECHS1, EHHADH, HADHA), as in step 14 of module M00087.
Step 16: trans-Dec-2-enoyl-CoA <=> Decanoyl-CoA. Decanoyl-CoA + NADP+ <=> trans-Dec-2-enoyl-CoA + NADPH + H+ (R04753, EC 1.3.1.38). Catalysed by mitochondrial enoyl-[acyl-carrier protein] reductase / trans-2-enoyl-CoA reductase: MECR.
Step 17: Decanoyl-CoA + Acetyl-CoA <=> 3-Oxododecanoyl-CoA. Reaction R04742 (ACAA2, HADHB, ACAA1), as in step 12 of module M00087.
Step 18: 3-Oxododecanoyl-CoA <=> (S)-3-Hydroxydodecanoyl-CoA. Reaction R04741 (HADH, EHHADH, HADHA), as in step 11 of module M00087.
Step 19: (S)-3-Hydroxydodecanoyl-CoA <=> 2-trans-Dodecenoyl-CoA. Reaction R04170 (ECHS1, EHHADH, HADHA), as in step 10 of module M00087.
Step 20: 2-trans-Dodecenoyl-CoA <=> Lauroyl-CoA. Lauroyl-CoA + NADP+ <=> 2-trans-Dodecenoyl-CoA + NADPH + H+ (R03856, EC 1.3.1.38). Catalysed by mitochondrial enoyl-[acyl-carrier protein] reductase / trans-2-enoyl-CoA reductase: MECR.
Step 21: Lauroyl-CoA + Acetyl-CoA <=> 3-Oxotetradecanoyl-CoA. Reaction R03858 (ACAA2, HADHB, ACAA1), as in step 8 of module M00087.
Step 22: 3-Oxotetradecanoyl-CoA <=> (S)-3-Hydroxytetradecanoyl-CoA. Reaction R04739 (HADH, EHHADH, HADHA), as in step 7 of module M00087.
Step 23: (S)-3-Hydroxytetradecanoyl-CoA <=> trans-Tetradec-2-enoyl-CoA. Reaction R04740 (ECHS1, EHHADH, HADHA), as in step 6 of module M00087.
Step 24: trans-Tetradec-2-enoyl-CoA <=> Tetradecanoyl-CoA. Tetradecanoyl-CoA + NADP+ <=> trans-Tetradec-2-enoyl-CoA + NADPH + H+ (R03989, EC 1.3.1.38). Catalysed by mitochondrial enoyl-[acyl-carrier protein] reductase / trans-2-enoyl-CoA reductase: MECR.
Step 25: Tetradecanoyl-CoA + Acetyl-CoA <=> 3-Oxopalmitoyl-CoA. Reaction R03991 (ACAA2, HADHB, ACAA1), as in step 4 of module M00087.
Step 26: 3-Oxopalmitoyl-CoA <=> (S)-3-Hydroxyhexadecanoyl-CoA. Reaction R04737 (HADH, EHHADH, HADHA), as in step 3 of module M00087.
Step 27: (S)-3-Hydroxyhexadecanoyl-CoA <=> trans-Hexadec-2-enoyl-CoA. Reaction R04738 (ECHS1, EHHADH, HADHA), as in step 2 of module M00087.
Step 28: trans-Hexadec-2-enoyl-CoA <=> Palmitoyl-CoA. Palmitoyl-CoA + NADP+ <=> trans-Hexadec-2-enoyl-CoA + NADPH + H+ (R01278, EC 1.3.1.38). Catalysed by mitochondrial enoyl-[acyl-carrier protein] reductase / trans-2-enoyl-CoA reductase: MECR.

## Cholesterol biosynthesis, FPP => cholesterol (module M00101, complete in this genome)
Step 1: trans,trans-Farnesyl diphosphate <=> Presqualene diphosphate. 2 trans,trans-Farnesyl diphosphate <=> Diphosphate + Presqualene diphosphate (R00702, EC 2.5.1.21). Catalysed by farnesyl-diphosphate farnesyltransferase: FDFT1 (107527502).
Step 2: Presqualene diphosphate <=> Squalene. Presqualene diphosphate + NADPH + H+ <=> Diphosphate + Squalene + NADP+ (R02872, EC 2.5.1.21). Catalysed by farnesyl-diphosphate farnesyltransferase: FDFT1.
Step 3: Squalene <=> (S)-2,3-Epoxysqualene. Squalene + Oxygen + [Reduced NADPH---hemoprotein reductase] <=> (S)-2,3-Epoxysqualene + [Oxidized NADPH---hemoprotein reductase] + H2O (R02874, EC 1.14.14.17). Catalysed by squalene monooxygenase: SQLE (107539554).
Step 4: (S)-2,3-Epoxysqualene <=> Lanosterol (R03199, EC 5.4.99.7). Catalysed by lanosterol synthase: LSS (107536230).
Step 5: Lanosterol <=> 4,4-Dimethyl-5alpha-cholesta-8,14,24-trien-3beta-ol. Lanosterol + 3 [Reduced NADPH---hemoprotein reductase] + 3 Oxygen <=> 4,4-Dimethyl-5alpha-cholesta-8,14,24-trien-3beta-ol + Formate + 3 [Oxidized NADPH---hemoprotein reductase] + 4 H2O (R05640, EC 1.14.14.154). Catalysed by sterol 14alpha-demethylase: CYP51A1 (107541737).
Step 6: 4,4-Dimethyl-5alpha-cholesta-8,14,24-trien-3beta-ol <=> 14-Demethyllanosterol. 14-Demethyllanosterol + NADP+ <=> 4,4-Dimethyl-5alpha-cholesta-8,14,24-trien-3beta-ol + NADPH + H+ (R05639, EC 1.3.1.70). Catalysed by Delta14-sterol reductase: TM7SF2 (107533642); Delta14-sterol reductase (lamin-B receptor): LBR (107543637).
Step 7: 14-Demethyllanosterol <=> 4alpha-Methylzymosterol-4-carboxylate. 14-Demethyllanosterol + 6 Ferrocytochrome b5 + 3 Oxygen + 6 H+ <=> 4alpha-Methylzymosterol-4-carboxylate + 6 Ferricytochrome b5 + 4 H2O (R07509, EC 1.14.18.9). Catalysed by methylsterol monooxygenase: MSMO1 (107525574).
Step 8: 4alpha-Methylzymosterol-4-carboxylate <=> 3-Keto-4-methylzymosterol. 4alpha-Methylzymosterol-4-carboxylate + NADP+ <=> 3-Keto-4-methylzymosterol + NADPH + H+ + CO2 (R07494, EC 1.1.1.170). Catalysed by sterol-4alpha-carboxylate 3-dehydrogenase (decarboxylating): NSDHL (107537970).
Step 9: 3-Keto-4-methylzymosterol <=> 4alpha-Methylzymosterol. 3-Keto-4-methylzymosterol + NADPH + H+ <=> 4alpha-Methylzymosterol + NADP+ (R07495, EC 1.1.1.270). Catalysed by 17beta-estradiol 17-dehydrogenase / 3beta-hydroxysteroid 3-dehydrogenase: HSD17B7 (107535110).
Step 10: 4alpha-Methylzymosterol <=> 4alpha-Carboxy-5alpha-cholesta-8,24-dien-3beta-ol. 4alpha-Methylzymosterol + 6 Ferrocytochrome b5 + 3 Oxygen + 6 H+ <=> 4alpha-Carboxy-5alpha-cholesta-8,24-dien-3beta-ol + 6 Ferricytochrome b5 + 4 H2O (R12403, EC 1.14.18.9). Catalysed by methylsterol monooxygenase: MSMO1.
Step 11: 4alpha-Carboxy-5alpha-cholesta-8,24-dien-3beta-ol <=> Zymosterone. 4alpha-Carboxy-5alpha-cholesta-8,24-dien-3beta-ol + NADP+ <=> Zymosterone + NADPH + H+ + CO2 (R12404, EC 1.1.1.170). Catalysed by sterol-4alpha-carboxylate 3-dehydrogenase (decarboxylating): NSDHL.
Step 12: Zymosterone <=> Zymosterol. Zymosterone + NADPH + H+ <=> Zymosterol + NADP+ (R12405, EC 1.1.1.270). Catalysed by 17beta-estradiol 17-dehydrogenase / 3beta-hydroxysteroid 3-dehydrogenase: HSD17B7.
Step 13: Zymosterol <=> 5alpha-Cholest-8-en-3beta-ol. Zymosterol + NADPH + H+ <=> 5alpha-Cholest-8-en-3beta-ol + NADP+ (R07498, EC 1.3.1.72). Catalysed by Delta24-sterol reductase: DHCR24 (107530654).
Step 14: 5alpha-Cholest-8-en-3beta-ol <=> Lathosterol. Lathosterol <=> 5alpha-Cholest-8-en-3beta-ol (R03353, EC 5.3.3.5). Catalysed by cholestenol Delta-isomerase: EBP (107541410).
Step 15: Lathosterol <=> 7-Dehydrocholesterol. Lathosterol + 2 Ferrocytochrome b5 + Oxygen + 2 H+ <=> 7-Dehydrocholesterol + 2 Ferricytochrome b5 + 2 H2O (R07215, EC 1.14.19.20). Catalysed by Delta7-sterol 5-desaturase: SC5D (107534112).
Step 16: 7-Dehydrocholesterol <=> Cholesterol. Cholesterol + NAD+ <=> 7-Dehydrocholesterol + NADH + H+ (R01451, EC 1.3.1.21). Catalysed by 7-dehydrocholesterol reductase: DHCR7 (107540362). Alternatively: Cholesterol + NADP+ <=> 7-Dehydrocholesterol + NADPH + H+ (R01456, EC 1.3.1.21). Catalysed by 7-dehydrocholesterol reductase: DHCR7.

## N-glycan precursor biosynthesis (module M00055, complete in this genome)
Step 1: Dolichyl phosphate <=> N-Acetyl-D-glucosaminyldiphosphodolichol. UDP-N-acetyl-alpha-D-glucosamine + Dolichyl phosphate <=> UMP + N-Acetyl-D-glucosaminyldiphosphodolichol (R05969, EC 2.7.8.15). Catalysed by UDP-N-acetylglucosamine--dolichyl-phosphate N-acetylglucosaminephosphotransferase: DPAGT1 (107533094).
Step 2: N-Acetyl-D-glucosaminyldiphosphodolichol <=> N,N'-Chitobiosyldiphosphodolichol. UDP-N-acetyl-D-glucosamine + N-Acetyl-D-glucosaminyldiphosphodolichol <=> UDP + N,N'-Chitobiosyldiphosphodolichol (R05970, EC 2.4.1.141). Catalysed by beta-1,4-N-acetylglucosaminyltransferase: ALG13 (107525845); beta-1,4-N-acetylglucosaminyltransferase: ALG14 (107539731).
Step 3: N,N'-Chitobiosyldiphosphodolichol <=> (GlcNAc)2 (Man)1 (PP-Dol)1. GDP-D-mannose + N,N'-Chitobiosyldiphosphodolichol <=> GDP + G00003 (R05972, EC 2.4.1.142). Catalysed by beta-1,4-mannosyltransferase: ALG1 (107538286).
Step 4: (GlcNAc)2 (Man)1 (PP-Dol)1 <=> (GlcNAc)2 (Man)2 (PP-Dol)1. GDP-D-mannose + G00003 <=> GDP + G00004 (R05973, EC 2.4.1.132). Catalysed by alpha-1,3/alpha-1,6-mannosyltransferase: ALG2 (107544878).
Step 5: (GlcNAc)2 (Man)2 (PP-Dol)1 <=> (GlcNAc)2 (Man)3 (PP-Dol)1. GDP-D-mannose + G00004 <=> GDP + G00005 (R06238, EC 2.4.1.257). Catalysed by alpha-1,3/alpha-1,6-mannosyltransferase: ALG2.
